One subsystem of ecoli_k12_genome (kshitijtandon/fisabio-gapseq-workshop), a genome-scale metabolic model of an organism or community that the file does not name: 7 reactions and 3 genes.

1. 5,10-methylenetetrahydrofolate:NADP+ oxidoreductase, EC 1.5.1.5
   NADP + 5-10-Methylenetetrahydrofolate <=> NADPH + 5-10-Methenyltetrahydrofolate  (cytosol)
   Genes: NP_415062.1

2. 5,10-Methenyltetrahydrofolate 5-hydrolase(decyclizing), EC 3.5.4.9
   H2O + 5-10-Methenyltetrahydrofolate <=> H+ + 10-Formyltetrahydrofolate  (cytosol)
   Genes: NP_415062.1

3. 5-methyltetrahydrofolate:NADP+ oxidoreductase, EC 1.5.1.20, 1.1.1.171
   H+ + NADPH + 5-10-Methylenetetrahydrofolate => NADP + 5-Methyltetrahydrofolate  (cytosol)
   Genes: NP_418376.1

4. 5-methyltetrahydrofolate:NAD+ oxidoreductase, EC 1.5.1.20, 1.1.1.171
   H+ + NADH + 5-10-Methylenetetrahydrofolate => NAD + 5-Methyltetrahydrofolate  (cytosol)
   Genes: NP_418376.1

5. formate dehydrogenase (ferredoxin), EC 1.17.99.7
   H+ + CO2 + 2 Reducedferredoxin => Formate + 2 Oxidizedferredoxin  (cytosol)
   Genes: NP_418503.1

6. Formate:tetrahydrofolate ligase (ADP-forming), EC 6.3.4.3
   ATP + Formate + Tetrahydrofolate => Phosphate + ADP + 10-Formyltetrahydrofolate  (cytosol)

7. formate dehydrogenase (hydrogenase), EC 1.17.99.7
   H+ + Formate => CO2 + H2  (cytosol)
   Genes: NP_418503.1

Genes: NP_415062.1, NP_418376.1, NP_418503.1

Subsystem: LWP-GS